One subsystem of AGORA 1.03 Mycobacterium fortuitum subsp. fortuitum DSM 46621, a genome-scale metabolic model of Mycobacterium fortuitum subsp. fortuitum DSM 46621: 6 reactions and 13 genes.

- L-cysteinylglycine + H2O => L-cysteine + Glycine in the cytosol. Alanyl Aminopeptidase (Cys-Gly) (EC 3.4.11.1, 3.4.11.2, 3.4.11.23), encoded by (g.25575.CDS.1671 or g.25575.CDS.3493 or g.25575.CDS.3614 or g.25575.CDS.2025) or g.25575.CDS.5044 or (g.25575.CDS.4755 or g.25575.CDS.5434) or g.25575.CDS.464.
- 5-oxoprolinate + ATP + 2 H2O => ADP + L-glutamate(1-) + H+ + phosphate in the cytosol. 5-Oxoproline Amidohydrolase (ATP-Hydrolysing) (Ir), encoded by g.25575.CDS.831.
- L-3-Cyanoalanine + L-glutamate(1-) + H+ <=> gamma-Glutamyl-beta-cyanoalanine + H2O in the cytosol. (5-Glutamyl)-peptide:amino-acid 5-glutamyltransferase, encoded by g.25575.CDS.829 or g.25575.CDS.1619 or g.25575.CDS.1790.
- L-3-Cyanoalanine + L-glutamate(1-) + 2 H+ => gamma-Glutamyl-3-aminopropiononitrile + CO2 + H2O in the cytosol. (5-Glutamyl)-peptide:amino-acid 5-glutamyltransferase, encoded by g.25575.CDS.1790 or g.25575.CDS.1619 or g.25575.CDS.829.
- L-cysteinylglycine + L-glutamate(1-) => Reduced glutathione + H2O in the cytosol. Gamma-glutamyltransferase, encoded by g.25575.CDS.1790 or g.25575.CDS.1619 or g.25575.CDS.829.
- 2 Reduced glutathione + Hydrogen peroxide => Oxidized glutathione + 2 H2O in the cytosol. Glutathione Peroxidase, encoded by g.25575.CDS.5790 or g.25575.CDS.5790.

Subsystem: Glutathione metabolism